Model Exported from COBRA Toolbox (emilpaulitz/PCM): MetaCyc:glyoxylate cycle
Organism: Arabidopsis thaliana
3 reactions and 8 genes.

1. (S)-malate:NAD+ oxidoreductase, EC 1.1.1.37
   NAD+ + Malate <-> NADH + Oxaloacetate + H+, proton  (chloroplast)
   Genes: H0E87_008624 or H0E87_028036 or H0E87_028037

2. acetyl-CoA:oxaloacetate C-acetyltransferase (thioester-hydrolysing), EC 2.3.3.1, 2.3.3.3, 2.3.3.5, 2.3.3.16
   H2O, water + [FA0705] CoA 2:0 [Acetyl coenzyme A] + Oxaloacetate -> CoA + H+, proton + Citrate  (chloroplast)

3. citrate hydro-lyase (cis-aconitate-forming), EC 4.2.1.3
   Citrate <-> H2O, water + cis-Aconitate  (chloroplast)
   Genes: H0E87_005667 or H0E87_024924 or lcl_JACEGQ020000002.1_prot_KAH8517842.1_2727 or lcl_JACEGQ020000005.1_prot_KAH8508174.1_1121 or lcl_JACEGQ020000014.1_prot_KAH8489483.1_1702